A KEGG organism pathway
Organism: Aurantimicrobium sp. INA4 (Prokaryotes > Bacteria > Actinomycetota > Aurantimicrobium)
Derived from the reference map by orthology, which does not show that the pathway is active here.
Only part of this genome's gene assignments is listed here.

[Reactions]
- L-Methionine => S-Adenosyl-L-methionine. Orthophosphate + Diphosphate + S-Adenosyl-L-methionine <=> ATP + L-Methionine + H2O (R00177, EC 2.5.1.6). Catalysed by S-adenosylmethionine synthetase: metK (AINA4_08060).

The pathway described above: Biosynthesis of various plant secondary metabolites - Aurantimicrobium sp. INA4
KEGG pathway aut00999
Class: Metabolism > Biosynthesis of other secondary metabolites
